One subsystem of AGORA2 Lactobacillus ruminis ATCC 27782, a genome-scale metabolic model of Lactobacillus ruminis ATCC 27782, version 2.01: 100 reactions and 8 genes.
Reactions are grouped by the subsystem they have in other AGORA2 strains.

1. 2-methylpropionyl-ACPmalonyl-[acyl-carrier-protein] C-acyltransferase (decarboxylating), EC 2.3.1.41
   2-methylpropionyl-ACP,isobutyryl-ACP + H+ + Malonyl-[acyl-carrier protein] → 4-methyl-3-oxo-pentanoyl-ACP + acyl carrier protein + CO2  (cytoplasm)
   Genes: (LRC_RS02060 or LRC_RS07340) and fabF

2. 4-methyl-3-oxo-pentanoyl-ACPNADP+ oxidoreductase, EC 1.1.1.100
   4-methyl-3-oxo-pentanoyl-ACP + H+ + NADPH ⇌ 4-methyl-3-hydroxy-pentanoyl-ACP + NADP+  (cytoplasm)
   Genes: LRC_RS00850 or ymfI or fabG

3. 3-methylbutanoyl-ACPmalonyl-[acyl-carrier-protein] C-acyltransferase (decarboxylating), EC 2.3.1.41
   3-methylbutanoyl-ACP,isovaleryl-ACP + H+ + Malonyl-[acyl-carrier protein] → 5-methyl-3-oxo-hexanoyl-ACP + acyl carrier protein + CO2  (cytoplasm)
   Genes: fabF and (LRC_RS07340 or LRC_RS02060)

4. 5-methyl-3-oxo-hexanoyl-ACPNADP+ oxidoreductase, EC 1.1.1.100
   5-methyl-3-oxo-hexanoyl-ACP + H+ + NADPH ⇌ 5-methyl-3-hydroxy-hexanoyl-ACP + NADP+  (cytoplasm)
   Genes: fabG or LRC_RS00850 or ymfI

5. 5-methyl-3-hydroxy-hexanoyl-ACP hydro-lyase, EC 4.2.1.59
   5-methyl-3-hydroxy-hexanoyl-ACP → 5-methyl-trans-hex-2-enoyl-ACP + H2O  (cytoplasm)

6. 5-methyl-trans-hex-2-enoyl-ACPNAD+ oxidoreductase (A-specific), EC 1.3.1.9
   5-methyl-trans-hex-2-enoyl-ACP + H+ + NADH → 5-methyl-hexanoyl-ACP + NAD+  (cytoplasm)
   Genes: fabI

7. 5-methyl-hexanoyl-ACPmalonyl-[acyl-carrier-protein] C-acyltransferase (decarboxylating), EC 2.3.1.41
   5-methyl-hexanoyl-ACP + H+ + Malonyl-[acyl-carrier protein] → 7-methyl-3-oxo-octanoyl-ACP + acyl carrier protein + CO2  (cytoplasm)
   Genes: fabF and (LRC_RS07340 or LRC_RS02060)

8. 7-methyl-3-oxo-octanoyl-ACPNADP+ oxidoreductase, EC 1.1.1.100
   7-methyl-3-oxo-octanoyl-ACP + H+ + NADPH ⇌ 7-methyl-3-hydroxy-octanoyl-ACP + NADP+  (cytoplasm)
   Genes: fabG or ymfI or LRC_RS00850

9. 7-methyl-3-hydroxy-octanoyl-ACP hydro-lyase, EC 4.2.1.59
   7-methyl-3-hydroxy-octanoyl-ACP → 7-methyl-trans-oct-2-enoyl-ACP + H2O  (cytoplasm)

10. 7-methyl-trans-oct-2-enoyl-ACPNAD+ oxidoreductase (A-specific), EC 1.3.1.9
   7-methyl-trans-oct-2-enoyl-ACP + H+ + NADH → 7-methyl-octanoyl-ACP + NAD+  (cytoplasm)
   Genes: fabI

11. 7-methyl-octanoyl-ACPmalonyl-[acyl-carrier-protein] C-acyltransferase (decarboxylating), EC 2.3.1.41
   7-methyl-octanoyl-ACP + H+ + Malonyl-[acyl-carrier protein] → 9-methyl-3-oxo-decanoyl-ACP + acyl carrier protein + CO2  (cytoplasm)
   Genes: (LRC_RS02060 or LRC_RS07340) and fabF

12. 9-methyl-3-oxo-decanoyl-ACPNADP+ oxidoreductase, EC 1.1.1.100
   9-methyl-3-oxo-decanoyl-ACP + H+ + NADPH ⇌ 9-methyl-3-hydroxy-decanoyl-ACP + NADP+  (cytoplasm)
   Genes: fabG or ymfI or LRC_RS00850

13. 9-methyl-3-hydroxy-decanoyl-ACP hydro-lyase, EC 4.2.1.59
   9-methyl-3-hydroxy-decanoyl-ACP → 9-methyl-trans-dec-2-enoyl-ACP + H2O  (cytoplasm)

14. 9-methyl-trans-dec-2-enoyl-ACPNAD+ oxidoreductase (A-specific), EC 1.3.1.9
   9-methyl-trans-dec-2-enoyl-ACP + H+ + NADH → 9-methyl-decanoyl-ACP + NAD+  (cytoplasm)
   Genes: fabI

15. 9-methyl-decanoyl-ACPmalonyl-[acyl-carrier-protein] C-acyltransferase (decarboxylating), EC 2.3.1.41
   9-methyl-decanoyl-ACP + H+ + Malonyl-[acyl-carrier protein] → 11-methyl-3-oxo-dodecanoyl-ACP + acyl carrier protein + CO2  (cytoplasm)
   Genes: (LRC_RS07340 or LRC_RS02060) and fabF

16. 11-methyl-3-oxo-dodecanoyl-ACPNADP+ oxidoreductase, EC 1.1.1.100
   11-methyl-3-oxo-dodecanoyl-ACP + H+ + NADPH ⇌ 11-methyl-3-hydroxy-dodecanoyl-ACP + NADP+  (cytoplasm)
   Genes: ymfI or LRC_RS00850 or fabG

17. 11-methyl-3-hydroxy-dodecanoyl-ACP hydro-lyase, EC 4.2.1.59
   11-methyl-3-hydroxy-dodecanoyl-ACP → 11-methyl-trans-dodec-2-enoyl-ACP + H2O  (cytoplasm)

18. 11-methyl-trans-dodec-2-enoyl-ACPNAD+ oxidoreductase (A-specific), EC 1.3.1.9
   11-methyl-trans-dodec-2-enoyl-ACP + H+ + NADH → 11-methyl-dodecanoyl-ACP + NAD+  (cytoplasm)
   Genes: fabI

19. 11-methyl-dodecanoyl-ACPmalonyl-[acyl-carrier-protein] C-acyltransferase (decarboxylating), EC 2.3.1.41
   11-methyl-dodecanoyl-ACP + H+ + Malonyl-[acyl-carrier protein] → 13-methyl-3-oxo-tetra-decanoyl-ACP + acyl carrier protein + CO2  (cytoplasm)
   Genes: (LRC_RS02060 or LRC_RS07340) and fabF

20. 13-methyl-3-oxo-tetra-decanoyl-ACPNADP+ oxidoreductase, EC 1.1.1.100
   13-methyl-3-oxo-tetra-decanoyl-ACP + H+ + NADPH ⇌ 13-methyl-3-hydroxy-tetra-decanoyl-ACP + NADP+  (cytoplasm)
   Genes: LRC_RS00850 or ymfI or fabG

21. 13-methyl-3-hydroxy-tetra-decanoyl-ACP hydro-lyase, EC 4.2.1.59
   13-methyl-3-hydroxy-tetra-decanoyl-ACP → 13-methyl-trans-tetra-dec-2-enoyl-ACP + H2O  (cytoplasm)

22. 13-methyl-trans-tetra-dec-2-enoyl-ACPNAD+ oxidoreductase (A-specific), EC 1.3.1.9
   13-methyl-trans-tetra-dec-2-enoyl-ACP + H+ + NADH → 13-methyl-tetra-decanoyl-ACP + NAD+  (cytoplasm)
   Genes: fabI

23. 13-methyl-tetra-decanoyl-ACPmalonyl-[acyl-carrier-protein] C-acyltransferase (decarboxylating), EC 2.3.1.41
   13-methyl-tetra-decanoyl-ACP + H+ + Malonyl-[acyl-carrier protein] → 15-methyl-3-oxo-hexa-decanoyl-ACP + acyl carrier protein + CO2  (cytoplasm)
   Genes: fabF and (LRC_RS07340 or LRC_RS02060)

24. 15-methyl-3-oxo-hexa-decanoyl-ACPNADP+ oxidoreductase, EC 1.1.1.100
   15-methyl-3-oxo-hexa-decanoyl-ACP + H+ + NADPH ⇌ 15-methyl-3-hydroxy-hexa-decanoyl-ACP + NADP+  (cytoplasm)
   Genes: fabG or LRC_RS00850 or ymfI

25. 15-methyl-3-hydroxy-hexa-decanoyl-ACP hydro-lyase, EC 4.2.1.59
   15-methyl-3-hydroxy-hexa-decanoyl-ACP → 15-methyl-trans-hexa-dec-2-enoyl-ACP + H2O  (cytoplasm)

26. 15-methyl-trans-hexa-dec-2-enoyl-ACPNAD+ oxidoreductase (A-specific), EC 1.3.1.9
   15-methyl-trans-hexa-dec-2-enoyl-ACP + H+ + NADH → 15-methyl-hexa-decanoyl-ACP + NAD+  (cytoplasm)
   Genes: fabI

27. 4-methyl-3-oxo-hexanoyl-ACPmalonyl-[acyl-carrier-protein] C-acyltransferase (decarboxylating), EC 2.3.1.41
   2-methylbutanoyl-ACP,2-methylbutyryl-ACP + H+ + Malonyl-[acyl-carrier protein] → 4-methyl-3-oxo-hexanoyl-ACP + acyl carrier protein + CO2  (cytoplasm)
   Genes: fabF and (LRC_RS02060 or LRC_RS07340)

28. 4-methyl-3-oxo-hexanoyl-ACPNADP+ oxidoreductase, EC 1.1.1.100
   4-methyl-3-oxo-hexanoyl-ACP + H+ + NADPH ⇌ 4-methyl-3-hydroxy-hexanoyl-ACP + NADP+  (cytoplasm)
   Genes: fabG or ymfI or LRC_RS00850

29. 4-methyl-3-hydroxy-hexanoyl-ACP hydro-lyase, EC 4.2.1.59
   4-methyl-3-hydroxy-hexanoyl-ACP → 4-methyl-trans-hex-2-enoyl-ACP + H2O  (cytoplasm)

30. 4-methyl-trans-hex-2-enoyl-ACPNAD+ oxidoreductase (A-specific), EC 1.3.1.9
   4-methyl-trans-hex-2-enoyl-ACP + H+ + NADH → 4-methyl-hexanoyl-ACP + NAD+  (cytoplasm)
   Genes: fabI

31. 4-methyl-hexanoyl-ACPmalonyl-[acyl-carrier-protein] C-acyltransferase (decarboxylating), EC 2.3.1.41
   4-methyl-hexanoyl-ACP + H+ + Malonyl-[acyl-carrier protein] → 6-methyl-3-oxo-octanoyl-ACP + acyl carrier protein + CO2  (cytoplasm)
   Genes: fabF and (LRC_RS07340 or LRC_RS02060)

32. 6-methyl-3-oxo-octanoyl-ACPNADP+ oxidoreductase, EC 1.1.1.100
   6-methyl-3-oxo-octanoyl-ACP + H+ + NADPH ⇌ 6-methyl-3-hydroxy-octanoyl-ACP + NADP+  (cytoplasm)
   Genes: fabG or LRC_RS00850 or ymfI

33. 6-methyl-3-hydroxy-octanoyl-ACP hydro-lyase, EC 4.2.1.59
   6-methyl-3-hydroxy-octanoyl-ACP → 6-methyl-trans-oct-2-enoyl-ACP + H2O  (cytoplasm)

34. 6-methyl-trans-oct-2-enoyl-ACPNAD+ oxidoreductase (A-specific), EC 1.3.1.9
   6-methyl-trans-oct-2-enoyl-ACP + H+ + NADH → 6-methyl-octanoyl-ACP + NAD+  (cytoplasm)
   Genes: fabI

35. 6-methyl-octanoyl-ACPmalonyl-[acyl-carrier-protein] C-acyltransferase (decarboxylating), EC 2.3.1.41
   6-methyl-octanoyl-ACP + H+ + Malonyl-[acyl-carrier protein] → 8-methyl-3-oxo-decanoyl-ACP + acyl carrier protein + CO2  (cytoplasm)
   Genes: fabF and (LRC_RS02060 or LRC_RS07340)

36. 8-methyl-3-oxo-decanoyl-ACPNADP+ oxidoreductase, EC 1.1.1.100
   8-methyl-3-oxo-decanoyl-ACP + H+ + NADPH ⇌ 8-methyl-3-hydroxy-decanoyl-ACP + NADP+  (cytoplasm)
   Genes: ymfI or LRC_RS00850 or fabG

37. 8-methyl-3-hydroxy-decanoyl-ACP hydro-lyase, EC 4.2.1.59
   8-methyl-3-hydroxy-decanoyl-ACP → 8-methyl-trans-dec-2-enoyl-ACP + H2O  (cytoplasm)

38. 8-methyl-trans-dec-2-enoyl-ACPNAD+ oxidoreductase (A-specific), EC 1.3.1.9
   8-methyl-trans-dec-2-enoyl-ACP + H+ + NADH → 8-methyl-decanoyl-ACP + NAD+  (cytoplasm)
   Genes: fabI

39. 8-methyl-decanoyl-ACPmalonyl-[acyl-carrier-protein] C-acyltransferase (decarboxylating), EC 2.3.1.41
   8-methyl-decanoyl-ACP + H+ + Malonyl-[acyl-carrier protein] → 10-methyl-3-oxo-dodecanoyl-ACP + acyl carrier protein + CO2  (cytoplasm)
   Genes: (LRC_RS02060 or LRC_RS07340) and fabF

40. 10-methyl-3-oxo-dodecanoyl-ACPNADP+ oxidoreductase, EC 1.1.1.100
   10-methyl-3-oxo-dodecanoyl-ACP + H+ + NADPH ⇌ 10-methyl-3-hydroxy-dodecanoyl-ACP + NADP+  (cytoplasm)
   Genes: fabG or ymfI or LRC_RS00850

41. 10-methyl-3-hydroxy-dodecanoyl-ACP hydro-lyase, EC 4.2.1.59
   10-methyl-3-hydroxy-dodecanoyl-ACP → 10-methyl-trans-dodec-2-enoyl-ACP + H2O  (cytoplasm)

42. 10-methyl-trans-dodec-2-enoyl-ACPNAD+ oxidoreductase (A-specific), EC 1.3.1.9
   10-methyl-trans-dodec-2-enoyl-ACP + H+ + NADH → 10-methyl-dodecanoyl-ACP + NAD+  (cytoplasm)
   Genes: fabI

43. 10-methyl-dodecanoyl-ACPmalonyl-[acyl-carrier-protein] C-acyltransferase (decarboxylating), EC 2.3.1.41
   10-methyl-dodecanoyl-ACP + H+ + Malonyl-[acyl-carrier protein] → 12-methyl-3-oxo-tetra-decanoyl-ACP + acyl carrier protein + CO2  (cytoplasm)
   Genes: (LRC_RS02060 or LRC_RS07340) and fabF

44. 12-methyl-3-oxo-tetra-decanoyl-ACPNADP+ oxidoreductase, EC 1.1.1.100
   12-methyl-3-oxo-tetra-decanoyl-ACP + H+ + NADPH ⇌ 12-methyl-3-hydroxy-tetra-decanoyl-ACP + NADP+  (cytoplasm)
   Genes: fabG or LRC_RS00850 or ymfI

45. 12-methyl-3-hydroxy-tetra-decanoyl-ACP hydro-lyase, EC 4.2.1.59
   12-methyl-3-hydroxy-tetra-decanoyl-ACP → 12-methyl-trans-tetra-dec-2-enoyl-ACP + H2O  (cytoplasm)

46. 12-methyl-trans-tetra-dec-2-enoyl-ACPNAD+ oxidoreductase (A-specific), EC 1.3.1.9
   12-methyl-trans-tetra-dec-2-enoyl-ACP + H+ + NADH → 12-methyl-tetra-decanoyl-ACP + NAD+  (cytoplasm)
   Genes: fabI

47. 12-methyl-tetra-decanoyl-ACPmalonyl-[acyl-carrier-protein] C-acyltransferase (decarboxylating), EC 2.3.1.41
   12-methyl-tetra-decanoyl-ACP + H+ + Malonyl-[acyl-carrier protein] → 14-methyl-3-oxo-hexa-decanoyl-ACP + acyl carrier protein + CO2  (cytoplasm)
   Genes: fabF and (LRC_RS07340 or LRC_RS02060)

48. 14-methyl-3-oxo-hexa-decanoyl-ACPNADP+ oxidoreductase, EC 1.1.1.100
   14-methyl-3-oxo-hexa-decanoyl-ACP + H+ + NADPH ⇌ 14-methyl-3-hydroxy-hexa-decanoyl-ACP + NADP+  (cytoplasm)
   Genes: LRC_RS00850 or ymfI or fabG

49. 14-methyl-3-hydroxy-hexa-decanoyl-ACP hydro-lyase, EC 4.2.1.59
   14-methyl-3-hydroxy-hexa-decanoyl-ACP → 14-methyl-trans-hexa-dec-2-enoyl-ACP + H2O  (cytoplasm)

50. 14-methyl-trans-hexa-dec-2-enoyl-ACPNAD+ oxidoreductase (A-specific), EC 1.3.1.9
   14-methyl-trans-hexa-dec-2-enoyl-ACP + H+ + NADH → 14-methyl-hexa-decanoyl-ACP + NAD+  (cytoplasm)
   Genes: fabI

51. enoyl-[acyl-carrier-protein] reductase (NADH) (n-C10:0), EC 1.3.1.9
   H+ + NADH + trans-Dec-2-enoyl-[acyl-carrier protein] → Decanoyl-ACP (n-C10:0ACP) + NAD+  (cytoplasm)
   Genes: fabI

52. 3-oxoacyl-[acyl-carrier-protein] synthase (n-C12:0), EC 2.3.1.41
   Decanoyl-ACP (n-C10:0ACP) + H+ + Malonyl-[acyl-carrier protein] → 3-Oxododecanoyl-[acyl-carrier protein] + acyl carrier protein + CO2  (cytoplasm)
   Genes: fabF and (LRC_RS07340 or LRC_RS02060)

53. 3-oxoacyl-[acyl-carrier-protein] reductase (n-C12:0), EC 1.1.1.100
   3-Oxododecanoyl-[acyl-carrier protein] + H+ + NADPH ⇌ (R)-3-Hydroxydodecanoyl-[acyl-carrier protein] + NADP+  (cytoplasm)
   Genes: fabG or LRC_RS00850 or ymfI or fabG

54. 10-methyl-trans-undec-2-enoyl-ACPNAD+ oxidoreductase (A-specific), EC 1.3.1.9
   10-methyl-trans-undec-2-enoyl-ACP + H+ + NADH → 10-methyl-undecanoyl-ACP + NAD+  (cytoplasm)
   Genes: fabI

55. 10-methyl-undecanoyl-ACPmalonyl-[acyl-carrier-protein] C-acyltransferase (decarboxylating), EC 2.3.1.41
   10-methyl-undecanoyl-ACP + H+ + Malonyl-[acyl-carrier protein] → 12-methyl-3-oxo-tridecanoyl-ACP + acyl carrier protein + CO2  (cytoplasm)
   Genes: (LRC_RS07340 or LRC_RS02060) and fabF

56. 12-methyl-3-oxo-tridecanoyl-ACPNADP+ oxidoreductase, EC 1.1.1.100
   12-methyl-3-oxo-tridecanoyl-ACP + H+ + NADPH ⇌ 12-methyl-3-hydroxy-tridecanoyl-ACP + NADP+  (cytoplasm)
   Genes: fabG or ymfI or LRC_RS00850

57. enoyl-[acyl-carrier-protein] reductase (NADH) (n-C12:0), EC 1.3.1.9
   H+ + NADH + trans-Dodec-2-enoyl-[acyl-carrier protein] → Dodecanoyl-ACP (n-C12:0ACP) + NAD+  (cytoplasm)
   Genes: fabI

58. 3-oxoacyl-[acyl-carrier-protein] synthase (n-C14:0), EC 2.3.1.41
   Dodecanoyl-ACP (n-C12:0ACP) + H+ + Malonyl-[acyl-carrier protein] → 3-Oxotetradecanoyl-[acyl-carrier protein] + acyl carrier protein + CO2  (cytoplasm)
   Genes: (LRC_RS02060 or LRC_RS07340) and fabF

59. 3-oxoacyl-[acyl-carrier-protein] reductase (n-C14:0), EC 1.1.1.100
   3-Oxotetradecanoyl-[acyl-carrier protein] + H+ + NADPH ⇌ (R)-3-Hydroxytetradecanoyl-[acyl-carrier protein] + NADP+  (cytoplasm)
   Genes: fabG or LRC_RS00850 or ymfI or fabG

60. 12-methyl-trans-tridec-2-enoyl-ACPNAD+ oxidoreductase (A-specific), EC 1.3.1.9
   12-methyl-trans-tridec-2-enoyl-ACP + H+ + NADH → 12-methyl-tridecanoyl-ACP + NAD+  (cytoplasm)
   Genes: fabI

61. 12-methyl-tridecanoyl-ACPmalonyl-[acyl-carrier-protein] C-acyltransferase (decarboxylating), EC 2.3.1.41
   12-methyl-tridecanoyl-ACP + H+ + Malonyl-[acyl-carrier protein] → 14-methyl-3-oxo-pentadecanoyl-ACP + acyl carrier protein + CO2  (cytoplasm)
   Genes: (LRC_RS02060 or LRC_RS07340) and fabF

62. 14-methyl-3-oxo-pentadecanoyl-ACPNADP+ oxidoreductase, EC 1.1.1.100
   14-methyl-3-oxo-pentadecanoyl-ACP + H+ + NADPH ⇌ 14-methyl-3-hydroxy-pentadecanoyl-ACP + NADP+  (cytoplasm)
   Genes: fabG or ymfI or LRC_RS00850

63. enoyl-[acyl-carrier-protein] reductase (NADH) (n-C14:0), EC 1.3.1.9
   H+ + NADH + trans-Tetradec-2-enoyl-[acyl-carrier protein] → Myristoyl-ACP (n-C14:0ACP) + NAD+  (cytoplasm)
   Genes: fabI

64. 3-oxoacyl-[acyl-carrier-protein] synthase (n-C16:0), EC 2.3.1.41
   H+ + Malonyl-[acyl-carrier protein] + Myristoyl-ACP (n-C14:0ACP) → 3-Oxohexadecanoyl-[acyl-carrier protein] + acyl carrier protein + CO2  (cytoplasm)
   Genes: fabF and (LRC_RS07340 or LRC_RS02060)

65. 3-oxoacyl-[acyl-carrier-protein] reductase (n-C16:0), EC 1.1.1.100
   3-Oxohexadecanoyl-[acyl-carrier protein] + H+ + NADPH ⇌ R-3-hydroxypalmitoyl-[acyl-carrier protein] + NADP+  (cytoplasm)
   Genes: LRC_RS00850 or ymfI or fabG or fabG

66. 14-methyl-trans-pentadec-2-enoyl-ACPNAD+ oxidoreductase (A-specific), EC 1.3.1.9
   14-methyl-trans-pentadec-2-enoyl-ACP + H+ + NADH → 14-methyl-pentadecanoyl-ACP + NAD+  (cytoplasm)
   Genes: fabI

67. enoyl-[acyl-carrier-protein] reductase (NADH) (n-C16:0), EC 1.3.1.9
   H+ + NADH + trans-Hexadec-2-enoyl-[acyl-carrier protein] → NAD+ + Palmitoyl-ACP (n-C16:0ACP)  (cytoplasm)
   Genes: fabI

68. 3-oxoacyl-[acyl-carrier-protein] synthase (n-C18:0), EC 2.3.1.41
   H+ + Malonyl-[acyl-carrier protein] + Palmitoyl-ACP (n-C16:0ACP) → 3-Oxooctadecanoyl-[acyl-carrier protein] + acyl carrier protein + CO2  (cytoplasm)
   Genes: (LRC_RS07340 or LRC_RS02060) and fabF

69. 3-oxoacyl-[acyl-carrier-protein] reductase (n-C18:0), EC 1.1.1.100
   3-Oxooctadecanoyl-[acyl-carrier protein] + H+ + NADPH ⇌ (R)-3-Hydroxyoctadecanoyl-[acyl-carrier protein] + NADP+  (cytoplasm)
   Genes: fabG or LRC_RS00850 or ymfI

70. enoyl-[acyl-carrier-protein] reductase (NADH) (n-C18:0), EC 1.3.1.9
   H+ + NADH + trans-octadec-2-enoyl-[acyl-carrier protein] → NAD+ + Octadecanoyl-ACP (n-C18:0ACP)  (cytoplasm)
   Genes: fabI

71. enoyl-[acyl-carrier-protein] reductase (NADH) (n-C4:0), EC 1.3.1.9
   But-2-enoyl-[acyl-carrier protein] + H+ + NADH → Butyryl-ACP (n-C4:0ACP) + NAD+  (cytoplasm)
   Genes: fabI

72. 3-oxoacyl-[acyl-carrier-protein] synthase (n-C6:0), EC 2.3.1.41
   Butyryl-ACP (n-C4:0ACP) + H+ + Malonyl-[acyl-carrier protein] → 3-Oxohexanoyl-[acyl-carrier protein] + acyl carrier protein + CO2  (cytoplasm)
   Genes: (LRC_RS07340 or LRC_RS02060) and fabF

73. 3-oxoacyl-[acyl-carrier-protein] reductase (n-C6:0), EC 1.1.1.100
   3-Oxohexanoyl-[acyl-carrier protein] + H+ + NADPH ⇌ (R)-3-Hydroxyhexanoyl-[acyl-carrier protein] + NADP+  (cytoplasm)
   Genes: fabG or ymfI or LRC_RS00850 or fabG

74. 4-methyl-trans-pent-2-enoyl-ACPNAD+ oxidoreductase (A-specific), EC 1.3.1.9
   4-methyl-trans-pent-2-enoyl-ACP + H+ + NADH → 4-methyl-pentanoyl-ACP + NAD+  (cytoplasm)
   Genes: fabI

75. 4-methyl-pentanoyl-ACPmalonyl-[acyl-carrier-protein] C-acyltransferase (decarboxylating), EC 2.3.1.41
   4-methyl-pentanoyl-ACP + H+ + Malonyl-[acyl-carrier protein] → 6-methyl-3-oxo-heptanoyl-ACP + acyl carrier protein + CO2  (cytoplasm)
   Genes: (LRC_RS07340 or LRC_RS02060) and fabF

76. 6-methyl-3-oxo-heptanoyl-ACPNADP+ oxidoreductase, EC 1.1.1.100
   6-methyl-3-oxo-heptanoyl-ACP + H+ + NADPH ⇌ 6-methyl-3-hydroxy-heptanoyl-ACP + NADP+  (cytoplasm)
   Genes: ymfI or LRC_RS00850 or fabG

77. enoyl-[acyl-carrier-protein] reductase (NADH) (n-C6:0), EC 1.3.1.9
   H+ + NADH + trans-Hex-2-enoyl-[acyl-carrier protein] → Hexanoyl-ACP (n-C6:0ACP) + NAD+  (cytoplasm)
   Genes: fabI

78. 3-oxoacyl-[acyl-carrier-protein] synthase (n-C8:0), EC 2.3.1.41
   H+ + Hexanoyl-ACP (n-C6:0ACP) + Malonyl-[acyl-carrier protein] → 3-Oxooctanoyl-[acyl-carrier protein] + acyl carrier protein + CO2  (cytoplasm)
   Genes: fabF and (LRC_RS07340 or LRC_RS02060)

79. 3-oxoacyl-[acyl-carrier-protein] reductase (n-C8:0), EC 1.1.1.100
   3-Oxooctanoyl-[acyl-carrier protein] + H+ + NADPH ⇌ (R)-3-Hydroxyoctanoyl-[acyl-carrier protein] + NADP+  (cytoplasm)
   Genes: ymfI or LRC_RS00850 or fabG or fabG

80. 6-methyl-trans-hept-2-enoyl-ACPNAD+ oxidoreductase (A-specific), EC 1.3.1.9
   6-methyl-trans-hept-2-enoyl-ACP + H+ + NADH → 6-methyl-heptanoyl-ACP + NAD+  (cytoplasm)
   Genes: fabI

81. 6-methyl-heptanoyl-ACPmalonyl-[acyl-carrier-protein] C-acyltransferase (decarboxylating), EC 2.3.1.41
   6-methyl-heptanoyl-ACP + H+ + Malonyl-[acyl-carrier protein] → 8-methyl-3-oxo-nonanoyl-ACP + acyl carrier protein + CO2  (cytoplasm)
   Genes: (LRC_RS07340 or LRC_RS02060) and fabF

82. 8-methyl-3-oxo-nonanoyl-ACPNADP+ oxidoreductase, EC 1.1.1.100
   8-methyl-3-oxo-nonanoyl-ACP + H+ + NADPH ⇌ 8-methyl-3-hydroxy-nonanoyl-ACP + NADP+  (cytoplasm)
   Genes: fabG or ymfI or LRC_RS00850

83. enoyl-[acyl-carrier-protein] reductase (NADH) (n-C8:0), EC 1.3.1.9
   H+ + NADH + trans-Oct-2-enoyl-[acyl-carrier protein] → NAD+ + Octanoyl-ACP (n-C8:0ACP)  (cytoplasm)
   Genes: fabI

84. 3-oxoacyl-[acyl-carrier-protein] synthase (n-C10:0), EC 2.3.1.41
   H+ + Malonyl-[acyl-carrier protein] + Octanoyl-ACP (n-C8:0ACP) → 3-Oxodecanoyl-[acyl-carrier protein] + acyl carrier protein + CO2  (cytoplasm)
   Genes: fabF and (LRC_RS02060 or LRC_RS07340)

85. 3-oxoacyl-[acyl-carrier-protein] reductase (n-C10:0), EC 1.1.1.100
   3-Oxodecanoyl-[acyl-carrier protein] + H+ + NADPH ⇌ (R)-3-Hydroxydecanoyl-[acyl-carrier protein] + NADP+  (cytoplasm)
   Genes: fabG or LRC_RS00850 or ymfI or fabG

86. 8-methyl-trans-non-2-enoyl-ACPNAD+ oxidoreductase (A-specific), EC 1.3.1.9
   8-methyl-trans-non-2-enoyl-ACP + H+ + NADH → 8-methyl-nonanoyl-ACP + NAD+  (cytoplasm)
   Genes: fabI

87. 8-methyl-nonanoyl-ACPmalonyl-[acyl-carrier-protein] C-acyltransferase (decarboxylating), EC 2.3.1.41
   8-methyl-nonanoyl-ACP + H+ + Malonyl-[acyl-carrier protein] → 10-methyl-3-oxo-undecanoyl-ACP + acyl carrier protein + CO2  (cytoplasm)
   Genes: fabF and (LRC_RS02060 or LRC_RS07340)

88. 10-methyl-3-oxo-undecanoyl-ACPNADP+ oxidoreductase, EC 1.1.1.100
   10-methyl-3-oxo-undecanoyl-ACP + H+ + NADPH ⇌ 10-methyl-3-hydroxy-undecanoyl-ACP + NADP+  (cytoplasm)
   Genes: LRC_RS00850 or ymfI or fabG

89. 3-hydroxyacyl-CoA dehydratase (3-hydroxybutanoyl-CoA), EC 4.2.1.17
   (S)-3-hydroxybutanoyl-CoA(4-) ⇌ crotonoyl-CoA(4-) + H2O  (cytoplasm)
   Genes: LRC_RS05735

90. 3-hydroxyacyl-CoA dehydratase (3-hydroxyisobutyryl-CoA), EC 4.2.1.17
   2-Methylprop-2-enoyl-CoA + H2O → (S)-3-Hydroxyisobutyryl-CoA  (cytoplasm)
   Genes: LRC_RS05735

91. 3-hydroxyacyl-CoA dehydratase (3-hydroxyoctanoyl-CoA), EC 4.2.1.17
   (S)-3-Hydroxyoctanoyl-CoA ⇌ H2O + trans-Oct-2-enoyl-CoA  (cytoplasm)
   Genes: LRC_RS05735

92. 3-hydroxyacyl-CoA dehydratase (3-hydroxydecanoyl-CoA), EC 4.2.1.17
   (S)-3-Hydroxydecanoyl-CoA ⇌ trans-Dec-2-enoyl-CoA + H2O  (cytoplasm)
   Genes: LRC_RS05735

93. 3-hydroxyacyl-CoA dehydratase (3-hydroxydodecanoyl-CoA), EC 4.2.1.17
   (S)-3-Hydroxydodecanoyl-CoA ⇌ trans-Dodec-2-enoyl-CoA + H2O  (cytoplasm)
   Genes: LRC_RS05735

94. 3-hydroxyacyl-CoA dehydratase (3-hydroxytetradecanoyl-CoA), EC 4.2.1.17
   (S)-3-Hydroxytetradecanoyl-CoA ⇌ H2O + trans-Tetradec-2-enoyl-CoA  (cytoplasm)
   Genes: LRC_RS05735

95. 3-hydroxyacyl-CoA dehydratase (3-hydroxyhexadecanoyl-CoA), EC 4.2.1.17
   (S)-3-Hydroxyhexadecanoyl-CoA ⇌ H2O + trans-Hexadec-2-enoyl-CoA  (cytoplasm)
   Genes: LRC_RS05735

96. 2-Methylprop-2-enoyl-CoA (2-Methylbut-2-enoyl-CoA), EC 4.2.1.17
   2-methylcrotonoyl-CoA(4-) + H2O ⇌ (2S,3S)-3-hydroxy-2-methylbutanoyl-CoA(4-)  (cytoplasm)
   Genes: LRC_RS05735

97. beta-ketoacyl-ACP synthase, EC 2.3.1.41
   Acetyl-ACP + H+ + Malonyl-[acyl-carrier protein] → acyl carrier protein + Acetoacetyl-ACP + CO2  (cytoplasm)
   Genes: (LRC_RS02060 or LRC_RS07340) and fabF

98. 3-oxoacyl-[acyl-carrier-protein] reductase (n-C4:0), EC 1.1.1.100
   Acetoacetyl-ACP + H+ + NADPH ⇌ (3R)-3-Hydroxyacyl-[acyl-carrier protein] + NADP+  (cytoplasm)
   Genes: LRC_RS00850 or ymfI or fabG or fabG

99. Fatty acid biosynthesis (n-C18:0)
   Acetoacetyl-ACP + 23 H+ + 7 Malonyl-[acyl-carrier protein] + 16 NADPH → 7 acyl carrier protein + 7 CO2 + 8 H2O + 16 NADP+ + Octadecanoyl-ACP (n-C18:0ACP)  (cytoplasm)

100. Fatty Acid Synthase Polyunsaturated Fatty Acid Biosynthesis, EC 2.3.1.85
   3-Oxostearoyl-ACP + H+ + NADPH → 3-Hydroxystearoyl-ACP + NADP+  (cytoplasm)
   Genes: fabG

Subsystem: Fatty acid synthesis